One subsystem of Path2Models BMID000000140742, a genome-scale metabolic model of Chlamydophila psittaci (strain ATCC VR-125 / 6BC): 14 reactions and 6 genes.
The model assigns no subsystems; reactions are grouped by the KEGG pathway of their KEGG reaction, so a group may be only a fragment of its pathway. Arrows are two-way because the pipeline did not curate directions.

1. dihydrofolate:NAD+ oxidoreductase, EC 1.5.1.3
   H(+) + NADH(2-) + folate <=> dihydrofolate(2-) + NAD(+)  (intracellular)
   Genes: CPSIT_1058

2. 5,6,7,8-tetrahydrofolate:NAD+ oxidoreductase, EC 1.5.1.3
   H(+) + NADH(2-) + dihydrofolate(2-) <=> (6S)-5,6,7,8-tetrahydrofolate + NAD(+)  (intracellular)
   Genes: CPSIT_1058

3. 5,6,7,8-tetrahydrofolate:NAD+ oxidoreductase, EC 1.5.1.3
   2 H(+) + 2 NADH(2-) + folate <=> (6S)-5,6,7,8-tetrahydrofolate + 2 NAD(+)  (intracellular)
   Genes: CPSIT_1058

4. 5,6,7,8-tetrahydrofolate:NADP+ oxidoreductase, EC 1.5.1.3
   H(+) + dihydrofolate(2-) + NADPH <=> NADP(+) + (6S)-5,6,7,8-tetrahydrofolate  (intracellular)
   Genes: CPSIT_1058 or MetaCyc_GC1A_1049_MONOMER

5. dihydrofolate:NADP+ oxidoreductase, EC 1.5.1.3
   H(+) + NADPH + folate <=> dihydrofolate(2-) + NADP(+)  (intracellular)
   Genes: CPSIT_1058

6. 7,8-dihydropteroate:L-glutamate ligase (ADP-forming), EC 6.3.2.12, 6.3.2.17
   H(+) + dihydrofolate(2-) + ADP + phosphate <=> ATP + L-glutamate + 7,8-dihydropteroate  (intracellular)

7. 2-amino-4-hydroxy-6-hydroxymethyl-7,8-dihydropteridine-diphosphate:4-aminobenzoate 2-amino-4-hydroxydihydropteridine-6-methenyltransferase, EC 2.5.1.15
   2-Amino-4-hydroxy-6-hydroxymethyl-7,8-dihydropteridine diphosphate + 4-aminobenzoate <=> diphosphate(3-) + 7,8-dihydropteroate  (intracellular)
   Genes: CPSIT_1059 or MetaCyc_GC1A_693_MONOMER

8. 2-amino-4-hydroxy-6-hydroxymethyl-7,8-dihydropteridine:4-aminobenzoate 2-amino-4-hydroxydihydropteridine-6-methenyltransferase, EC 2.5.1.15
   H2O + 7,8-dihydropteroate <=> 4-aminobenzoate + 2-amino-6-(hydroxymethyl)-7,8-dihydropteridin-4-ol  (intracellular)
   Genes: CPSIT_1059

9. ATP:2-amino-4-hydroxy-6-hydroxymethyl-7,8-dihydropteridine 6'-pyrophosphotransferase, EC 2.7.6.3
   H(+) + 2-Amino-4-hydroxy-6-hydroxymethyl-7,8-dihydropteridine diphosphate + AMP <=> ATP + 2-amino-6-(hydroxymethyl)-7,8-dihydropteridin-4-ol  (intracellular)
   Genes: CPSIT_1059

10. 2-amino-4-hydroxy-6-(D-erythro-1,2,3-trihydroxypropyl)-7,8-dihydropteridine glycolaldehyde-lyase, EC 4.1.2.25
   7,8-dihydroneopterin <=> glycolaldehyde + 2-amino-6-(hydroxymethyl)-7,8-dihydropteridin-4-ol  (intracellular)
   Genes: CPSIT_1060 or MetaCyc_GC1A_969_MONOMER

11. R04638, EC 3.6.1.-, 3.6.1.n4
   H2O + 7,8-dihydroneopterin 3'-triphosphate(4-) <=> H(+) + diphosphate(3-) + 7,8-dihydroneopterin 3'-phosphate(2-)  (intracellular)

12. R04621, EC 3.6.1.-
   phosphate + 7,8-dihydroneopterin <=> 7,8-dihydroneopterin 3'-phosphate(2-) + H2O  (intracellular)

13. 5,6,7,8-tetrahydrofolate:NADP+ oxidoreductase, EC 1.5.1.3
   2 H(+) + 2 NADPH + folate <=> 2 NADP(+) + (6S)-5,6,7,8-tetrahydrofolate  (intracellular)
   Genes: CPSIT_1058

14. 7-aminomethyl-7-carbaguanine:NADP+ oxidoreductase, EC 1.7.1.13
   3 H(+) + 7-cyano-7-deazaguanine + 2 NADPH <=> 7-ammoniomethyl-7-deazaguanine + 2 NADP(+)  (intracellular)

Subsystem: Folate biosynthesis